Organism: Saccharomyces cerevisiae S288C
Source: YMDB

Reactions of these enzymes among the pathway's metabolites
1. PA(16:0/16:1(9Z)) + Hydrogen Ion + Cytidine triphosphate => Pyrophosphate + CDP-DG(16:0/16:1(9Z)); enzyme: Phosphatidate cytidylyltransferase (CDS1), Phosphatidate cytidylyltransferase, mitochondrial (TAM41)
2. CDP-DG(16:0/16:1(9Z)) + Glycerol 3-phosphate => PGP(16:0/16:1(9Z)) + Hydrogen Ion + Cytidine monophosphate; enzyme: CDP-diacylglycerol--glycerol-3-phosphate 3-phosphatidyltransferase (PGS1)
3. PGP(16:0/16:1(9Z)) + Water => Phosphate + PG(16:0/16:1(9Z)); enzyme: Phosphatidylglycerophosphatase GEP4, mitochondrial (GEP4)
4. PG(16:0/16:1(9Z)) + CDP-DG(18:0/20:1(13Z)) => Cytidine monophosphate + Hydrogen Ion + CL(16:0/16:1(9Z)/18:0/20:1(13Z)); enzyme: Cardiolipin synthase (CRD1)
5. CL(16:0/16:1(9Z)/18:0/20:1(13Z)) => 1-MLCL(0:0/16:0/16:0/16:0); enzyme: Cld1p (N1P9W4)
6. 2-MLCL(16:0/16:0/16:0/0:0) => CL(16:0/16:1(9Z)/18:0/20:1(13Z)); enzyme: Taz1p (N1NWI7)

Proteins
Probable 1-acyl-sn-glycerol-3-phosphate acyltransferase (SLC1, YDL052C, P33333); Glycerol-3-phosphate O-acyltransferase 1 (GPT1, YBL011W, P32784); Glycerol-3-phosphate O-acyltransferase 2 (GPT2, YKR067W, P36148); Lysophospholipid acyltransferase (ALE1, YOR175C, Q08548); CDP-diacylglycerol--glycerol-3-phosphate 3-phosphatidyltransferase (PGS1, YCL004W, P25578); Phosphatidate cytidylyltransferase (CDS1, YBR029C, P38221); Cardiolipin synthase (CRD1, YDL142C, Q07560); Lipase 5 (TGL5, YOR081C, Q12043); Lipase 4 (TGL4, YKR089C, P36165); Phosphatidylglycerophosphatase GEP4, mitochondrial (GEP4, YHR100C, P38812); Taz1p (N1NWI7); Cld1p (N1P9W4); Mitochondrial distribution and morphology protein 35 (MDM35, YKL053C-A, O60200); Mitochondrial distribution and morphology protein 10 (MDM10, YAL010C, P18409); Maintenance of mitochondrial morphology protein 1 (MMM1, YLL006W, P41800); Mitochondrial distribution and morphology protein 34 (MDM34, YGL219C, P53083); Phosphatidate cytidylyltransferase, mitochondrial (TAM41, YGR046W, P53230); Protein UPS1, mitochondrial (UPS1, YLR193C, Q05776); Lysophosphatidic acid:oleoyl-CoA acyltransferase 1 (LOA1, YPR139C, Q06508); Mitochondrial distribution and morphology protein 12 (MDM12, YOL009C, Q92328)

Metabolites
Coenzyme A; Glycerol 3-phosphate; Pyrophosphate; LPA(16:0/0:0); Cytidine triphosphate; Palmityl-CoA; Dihydroxyacetone phosphate; Cytidine monophosphate; NADPH; NADP; hexadec-2-enoyl-CoA; palmitoyl-CoA; hydron; water; phosphate; PA(16:0/16:1(9Z)); PG(16:0/16:1(9Z)); CL(16:0/16:1(9Z)/18:0/20:1(13Z)); 1-MLCL(0:0/16:0/16:0/16:0); 2-MLCL(16:0/16:0/16:0/0:0); CDP-DG(16:0/16:1(9Z)); CDP-DG(18:0/20:1(13Z)); PGP(16:0/16:1(9Z)); Glycerone phosphate

Pathway: Cardiolipin Biosynthesis CL(16:0/16:1(9Z)/18:0/20:1(13Z)) (PW012557)